Alternate Carbon Metabolism in an organism or community that the file does not name
Subsystem of ModelinRefCondition_dgdg160_c (bgoli/cbmpy-dev), a genome-scale metabolic model of an organism or community that the file does not name. It holds 19 reactions.
The model file names no subsystems; reactions are grouped by the subsystem or pathway that their identifiers have in BiGG, VMH, KEGG or MetaCyc, so a group may be only a fragment of its pathway.

reaction | equation | compartment | EC | gene rule | PMID
UGLT: UDPglucose--hexose-1-phosphate uridylyltransferase | alpha-D-Galactose 1-phosphate + UDPglucose <-> UDPgalactose + D-Glucose 1-phosphate | cytosol | 2.7.7.12 | - | -
PGMT: phosphoglucomutase | D-Glucose 1-phosphate <-> D-Glucose 6-phosphate | cytosol | 5.4.2.2, 5.4.2.5, 5.4.2.8 | - | -
UDPG4E: UDPglucose 4-epimerase | UDPglucose <-> UDPgalactose | cytosol | 5.1.3.2 | - | -
LCARS: lacaldehyde reductase (S-propane-1,2-diol forming) | H+ + NADH + L-Lactaldehyde <-> NAD+ + (S)-Propane-1,2-diol | cytosol | 1.1.1.77 | - | -
HEX7: D-fructokinase // D-fructose(D-mannose)kinase // fructokinase // fructokinase (phosphorylating) | ATP + D-Fructose -> ADP + H+ + D-Fructose 6-phosphate | cytosol | 2.7.1.1, 2.7.1.4 | - | -
MAN6PI: mannose-6-phosphate isomerase | D-Mannose 6-phosphate <-> D-Fructose 6-phosphate | cytosol | 5.3.1.8 | - | -
PPM: phosphopentomutase | alpha-D-Ribose 1-phosphate <-> alpha-D-Ribose 5-phosphate | cytosol | 5.4.2, 5.4.2.2, 5.4.2.7 | - | -
PGLYCP: Phosphoglycolate phosphatase | H2O + 2-Phosphoglycolate -> Phosphate + Glycolate | cytosol | 3.1.3.18 | - | -
PMANM: phosphomannomutase | D-Mannose 1-phosphate <-> D-Mannose 6-phosphate | cytosol | 5.4.2.8 | - | -
DRBK: Deoxyribokinase | ATP + Deoxyribose -> ADP + H+ + 2-Deoxy-D-ribose 5-phosphate | cytosol | 2.7.1.15 | - | -
DRPA: deoxyribose-phosphate aldolase | 2-Deoxy-D-ribose 5-phosphate -> Acetaldehyde + Glyceraldehyde 3-phosphate | cytosol | 4.1.2.4 | - | -
ALCD19: alcohol dehydrogenase (glycerol) | H+ + NADH + D-Glyceraldehyde <-> NAD+ + Glycerol | cytosol | 1.1.1.21, 1.1.1.72 | - | -
GLYCDx: Glycerol dehydrogenase | NAD+ + Glycerol -> H+ + NADH + Dihydroxyacetone | cytosol | 1.1.1.6 | - | -
GLYK: glycerol kinase | ATP + Glycerol -> ADP + H+ + Glycerol 3-phosphate | cytosol | 2.7.1.30 | - | -
G3PD2: glycerol-3-phosphate dehydrogenase (NAD) | NAD+ + Glycerol 3-phosphate <-> H+ + NADH + Dihydroxyacetone phosphate | cytosol | 1.1.1.94 | - | -
PFK_2: Phosphofructokinase (2) | ATP + D-Tagatose 6-phosphate -> ADP + H+ + D-Tagatose 1,6-biphosphate | cytosol | 2.7.1.11, 2.7.1.144, 2.7.1.56 | - | -
CYTDH: Cytidine hydrolase | H2O + Cytidine -> Cytosine + D-Ribose | cytosol | 3.2.2.3, 3.2.2.8 | - | -
RBK: ribokinase | ATP + D-Ribose -> ADP + H+ + alpha-D-Ribose 5-phosphate | cytosol | 2.7.1.15 | - | -
TRSARr: tartronate semialdehyde reductase | H+ + NADH + 2-Hydroxy-3-oxopropanoate <-> NAD+ + (R)-Glycerate | cytosol | 1.1.1, 1.1.1.60 | - | -